SRR9205544.asm1 (Gibbons-Lab/2021_microbiome_course_data): Methylglyoxal Metabolism
Organism: an organism or community that the file does not name
7 reactions and 11 genes.
The model file names no subsystems; reactions are grouped by the subsystem or pathway that their identifiers have in BiGG, VMH, KEGG or MetaCyc, so a group may be only a fragment of its pathway.

- Aminoacetone + H2O + O2 -> Hydrogen peroxide + Methylglyoxal + Ammonium in the cytosol. Aminoacetone:oxygen oxidoreductase(deaminating)(flavin-containing) (EC 1.4.3.21, 1.4.3.4, 1.4.3.6), no gene assigned.
- H+ + Methylglyoxal + NADPH -> Acetol cytosol + NADP+ in the cytosol. Aldose reductase (methylglyoxal) (EC 1.1.1.-), encoded by k141_104_5 or k141_25_82 or k141_25_84 or k141_25_85 or k141_25_94 or k141_32_29 or k141_88_21.
- H+ + Methylglyoxal + NADH -> D-Lactaldehyde + NAD+ in the cytosol. D-Lactaldehyde:NAD+ 1-oxidoreductase (EC 1.1.1.78, 1.1.1.79), encoded by k141_25_84 or k141_32_29.
- H+ + D-Lactaldehyde + NADH <-> (R)-Propane-1,2-diol + NAD+ in the cytosol. Lacaldehyde reductase (R-propane-1,2-diol forming) (EC 1.1.1.77), encoded by k141_25_84 or k141_32_29 or k141_88_93.
- Reduced glutathione + Methylglyoxal -> (R)-S-Lactoylglutathione in the cytosol. Lactoylglutathione lyase (EC 4.4.1.5), encoded by k141_100_171.
- H2O + (R)-S-Lactoylglutathione -> Reduced glutathione + H+ + D-Lactate in the cytosol. Hydroxyacylglutathione hydrolase (EC 3.1.2.6), encoded by k141_25_40.
- Dihydroxyacetone phosphate -> Methylglyoxal + Phosphate in the cytosol. Methylglyoxal synthase (EC 4.2.3.3), encoded by k141_92_26 (can also be spontaneous).

Genes: k141_104_5, k141_25_82, k141_25_84, k141_25_85, k141_25_94, k141_32_29, k141_88_21, k141_25_40, k141_88_93, k141_100_171, k141_92_26